CLIB215 (cdanielmachado/yeast_36_strains): Membrane Lipid Metabolism
Organism: Saccharomyces cerevisiae S288C
4 reactions and 4 genes.
The model file names no subsystems; reactions are grouped by the subsystem or pathway that their identifiers have in BiGG, VMH, KEGG or MetaCyc, so a group may be only a fragment of its pathway.

- 2 Acetyl-CoA -> Acetoacetyl-CoA + CoA in the cytosol. Acetyl-CoA C-acetyltransferase (EC 2.3.1.9), encoded by ERG10 [YPL028W].
- Acetyl-CoA + ATP + Bicarbonate <-> ADP + H+ + Malonyl CoA + Phosphate in the cytosol. Acetyl-CoA carboxylase (EC 6.4.1.2), encoded by ACC1 [YNR016C].
- Acyl carrier protein + Malonyl CoA <-> CoA + Malonyl-[acyl-carrier protein] in the cytosol. Malonyl-CoA-ACP transacylase (EC 2.3.1.-, 2.3.1.0, 2.3.1.39), encoded by FAS1 [YKL182W] and FAS2 [YPL231W].
- Acyl carrier protein + Acetyl-CoA <-> Acetyl-ACP + CoA in the cytosol. Acetyl-CoA ACP transacylase (EC 2.3.1.-, 2.3.1.179, 2.3.1.180), encoded by FAS1 [YKL182W] and FAS2 [YPL231W].

Genes: ERG10, ACC1, FAS1, FAS2